One subsystem of Path2Models BMID000000141988, a genome-scale metabolic model of Variovorax paradoxus (strain EPS): 8 reactions and 7 genes.
The model assigns no subsystems; reactions are grouped by the KEGG pathway of their KEGG reaction, so a group may be only a fragment of its pathway. Arrows are two-way because the pipeline did not curate directions.

- H2O + 4-Fluoromuconolactone <-> 2 H(+) + maleylacetate + fluoride in the intracellular. 4-fluoromuconolactone lactonohydrolase (EC 3.1.1.45), encoded by Varpa_1695 or Varpa_2588 or Varpa_4901 or Varpa_5610. KEGG R08121.
- H2O + 5-Fluoromuconolactone <-> 2 H(+) + maleylacetate + fluoride in the intracellular. 5-fluoromuconolactone lactonohydrolase (EC 3.1.1.45), encoded by Varpa_1695 or Varpa_2588 or Varpa_4901 or Varpa_5610. KEGG R08120.
- H(+) + NADH(2-) + dioxygen + 3-fluorobenzoate <-> NAD(+) + 5-Fluorocyclohexadiene-cis,cis-1,2-diol-1-carboxylate in the intracellular. 3-fluorobenzoate,NADH:oxygen oxidoreductase (1,2-hydroxylating) (EC 1.14.12.10), encoded by Varpa_2591. KEGG R08109.
- H(+) + NADH(2-) + dioxygen + 4-fluorobenzoate <-> NAD(+) + 4-Fluorocyclohexadiene-cis,cis-1,2-diol-1-carboxylate in the intracellular. 4-fluorobenzoate,NADH:oxygen oxidoreductase (1,2-hydroxylating) (EC 1.14.12.10), encoded by Varpa_2591. KEGG R08110.
- H(+) + NADH(2-) + dioxygen + 2-fluorobenzoate <-> NAD(+) + 2-Fluorocyclohexadiene-cis,cis-1,2-diol-1-carboxylate in the intracellular. 2-fluorobenzoate,NADH:oxygen oxidoreductase (1,2-hydroxylating) (EC 1.14.12.10), encoded by Varpa_2591. KEGG R08100.
- H(+) + NADH(2-) + dioxygen + 2-fluorobenzoate <-> NAD(+) + 6-Fluorocyclohexadiene-cis,cis-1,2-diol-1-carboxylate in the intracellular. 2-fluorobenzoate,NADH:oxygen oxidoreductase (1,2-hydroxylating) (EC 1.14.12.10), encoded by Varpa_2591. KEGG R08101.
- H(+) + NADH(2-) + dioxygen + 3-fluorobenzoate <-> NAD(+) + 3-Fluorocyclohexadiene-cis,cis-1,2-diol-1-carboxylate in the intracellular. 3-fluorobenzoate,NADH:oxygen oxidoreductase (1,2-hydroxylating) (EC 1.14.12.10), encoded by Varpa_2591. KEGG R08108.
- H2O + 3,5-dibromo-4-oxidobenzonitrile(1-) <-> 3,5-Dibromo-4-hydroxybenzamide in the intracellular. 3,5-dibromo-4-hydroxybenzamide hydro-lyase (nitrile-forming) (EC 4.2.1.84), encoded by Varpa_1815 or Varpa_1816. KEGG R07780.

Genes: Varpa_1695, Varpa_2588, Varpa_4901, Varpa_5610, Varpa_2591, Varpa_1815, Varpa_1816

Subsystem: Fluorobenzoate degradation